Glycerophospholipid metabolism in an organism or community that the file does not name
Subsystem of bin42.mdl (vicru93/Community-scale-metabolic-modelling-in-AD), a genome-scale metabolic model of an organism or community that the file does not name. It holds 75 reactions and 18 genes.
The model file names no subsystems; reactions are grouped by the subsystem or pathway that their identifiers have in BiGG, VMH, KEGG or MetaCyc, so a group may be only a fragment of its pathway.

- H2O + 1-Acyl-sn-glycero-3-phosphoethanolamine hexadec-9-enoyl <=> H+ + Glycerophosphoethanolamine + hexadecenoate in the cytosol. Lysophospholipase L1 (2-acylglycerophosphoethanolamine, n-C16:1) (periplasm) (EC 3.1.1.5), encoded by bin42.fa_assembly.RAST.CDS.64.
- H2O + 2-Acyl-sn-glycero-3-phosphoethanolamine dodecanoyl <=> H+ + Glycerophosphoethanolamine + ddca in the cytosol. Lysophospholipase L2 (2-acylglycerophosphoethanolamine, n-C12:0) (EC 3.1.1.5), encoded by bin42.fa_assembly.RAST.CDS.64.
- H2O + L-2-Lysophosphatidylethanolamine <=> H+ + Glycerophosphoethanolamine + octadecenoate in the cytosol. Lysophospholipase L1 (2-acylglycerophosphoethanolamine, n-C18:1) (periplasm) (EC 3.1.1.5), encoded by bin42.fa_assembly.RAST.CDS.64.
- H2O + 2-Acyl-sn-glycero-3-phosphoethanolamine (n-C16:0) <=> H+ + Palmitate + Glycerophosphoethanolamine in the cytosol. Lysophospholipase L2 (2-acylglycerophosphoethanolamine, n-C16:0) (EC 3.1.1.5), encoded by bin42.fa_assembly.RAST.CDS.64.
- H2O + 1-hexadecanoyl-sn-glycerol 3-phosphate <=> 2 H+ + Glycerol-3-phosphate + Palmitate in the cytosol. Lysophospholipase L1 (2-acylglycerophosphotidate, n-C16:0) (periplasm) (EC 3.1.1.5), encoded by bin42.fa_assembly.RAST.CDS.64.
- H2O + 2-dodecanoyl-sn-glycerol 3-phosphate <=> 2 H+ + Glycerol-3-phosphate + ddca in the cytosol. Lysophospholipase L2 (2-acylglycerophosphotidate, n-C12:0) (EC 3.1.1.5), encoded by bin42.fa_assembly.RAST.CDS.64.
- H2O + 1-dodecanoyl-sn-glycerol 3-phosphate <=> H+ + Glycerol-3-phosphate + ddca in the cytosol. Lysophospholipase L1 (2-acylglycerophosphotidate, n-C12:0) (periplasm) (EC 3.1.1.5), encoded by bin42.fa_assembly.RAST.CDS.64.
- H2O + 2-octadec-11-enoyl-sn-glycerol 3-phosphate <=> 2 H+ + Glycerol-3-phosphate + octadecenoate in the cytosol. Lysophospholipase L2 (2-acylglycerophosphotidate, n-C18:1) (EC 3.1.1.5), encoded by bin42.fa_assembly.RAST.CDS.64.
- H2O + 1-octadec-11-enoyl-sn-glycerol 3-phosphate <=> 2 H+ + Glycerol-3-phosphate + octadecenoate in the cytosol. Lysophospholipase L1 (2-acylglycerophosphotidate, n-C18:1) (periplasm) (EC 3.1.1.5), encoded by bin42.fa_assembly.RAST.CDS.64.
- H2O + 2-octadecanoyl-sn-glycerol 3-phosphate <=> 2 H+ + Glycerol-3-phosphate + ocdca in the cytosol. Lysophospholipase L2 (2-acylglycerophosphotidate, n-C18:0) (EC 3.1.1.5), encoded by bin42.fa_assembly.RAST.CDS.64.
- H2O + 1-octadecanoyl-sn-glycerol 3-phosphate <=> H+ + Glycerol-3-phosphate + ocdca in the cytosol. Lysophospholipase L1 (2-acylglycerophosphotidate, n-C18:0) (periplasm) (EC 3.1.1.5), encoded by bin42.fa_assembly.RAST.CDS.64.
- H2O + 2-hexadec-9-enoyl-sn-glycerol 3-phosphate <=> 2 H+ + Glycerol-3-phosphate + hexadecenoate in the cytosol. Lysophospholipase L2 (2-acylglycerophosphotidate, n-C16:1) (EC 3.1.1.5), encoded by bin42.fa_assembly.RAST.CDS.64.
- Glycerol-3-phosphate + Dodecanoyl-ACP => ACP + 1-dodecanoyl-sn-glycerol 3-phosphate in the cytosol. glycerol-3-phosphate acyltransferase (C12:0) (EC 2.3.1.15), encoded by bin42.fa_assembly.RAST.CDS.2405_mRNA and bin42.fa_assembly.RAST.CDS.2405 and bin42.fa_assembly.RAST.CDS.1687_mRNA and bin42.fa_assembly.RAST.CDS.1687.
- H2O + 2-hexadecanoyl-sn-glycerol 3-phosphate <=> 2 H+ + Glycerol-3-phosphate + Palmitate in the cytosol. Lysophospholipase L2 (2-acylglycerophosphotidate, n-C16:0) (EC 3.1.1.5), encoded by bin42.fa_assembly.RAST.CDS.64.
- CTP + Glycerol-3-phosphate => PPi + CDPglycerol in the cytosol. CTP:sn-glycerol-3-phosphate cytidylyltransferase (EC 2.7.7.39), encoded by bin42.fa_assembly.RAST.CDS.2296 and bin42.fa_assembly.RAST.CDS.1252 and bin42.fa_assembly.RAST.CDS.2296_mRNA.
- H2O + 2-tetradecanoyl-sn-glycerol 3-phosphate <=> 2 H+ + Glycerol-3-phosphate + Myristic acid in the cytosol. Lysophospholipase L2 (2-acylglycerophosphotidate, n-C14:0) (EC 3.1.1.5), encoded by bin42.fa_assembly.RAST.CDS.64.
- 2 H+ + Glycerol-3-phosphate + Tetradecenoyl-ACP => ACP + 1-tetradec-7-enoyl-sn-glycerol 3-phosphate in the cytosol. glycerol-3-phosphate acyltransferase (C14:1) (EC 2.3.1.15), encoded by bin42.fa_assembly.RAST.CDS.2405_mRNA and bin42.fa_assembly.RAST.CDS.2405 and bin42.fa_assembly.RAST.CDS.1687_mRNA and bin42.fa_assembly.RAST.CDS.1687.
- H2O + 1-tetradec-7-enoyl-sn-glycerol 3-phosphate => 2 H+ + Glycerol-3-phosphate + tetradecenoate in the cytosol. Lysophospholipase L1 (2-acylglycerophosphotidate, n-C14:1) (periplasm) (EC 3.1.1.5), encoded by bin42.fa_assembly.RAST.CDS.64.
- 2 H+ + Glycerol-3-phosphate + Palmitoyl-ACP => ACP + 1-hexadecanoyl-sn-glycerol 3-phosphate in the cytosol. glycerol-3-phosphate acyltransferase (C16:0) (EC 2.3.1.15), encoded by bin42.fa_assembly.RAST.CDS.2405_mRNA and bin42.fa_assembly.RAST.CDS.2405 and bin42.fa_assembly.RAST.CDS.1687_mRNA and bin42.fa_assembly.RAST.CDS.1687.
- H2O + 1-hexadec-9-enoyl-sn-glycerol 3-phosphate <=> 2 H+ + Glycerol-3-phosphate + hexadecenoate in the cytosol. Lysophospholipase L1 (2-acylglycerophosphotidate, n-C16:1) (periplasm) (EC 3.1.1.5), encoded by bin42.fa_assembly.RAST.CDS.64.
- H2O + 1-tetradecanoyl-sn-glycerol 3-phosphate <=> H+ + Glycerol-3-phosphate + Myristic acid in the cytosol. Lysophospholipase L1 (2-acylglycerophosphotidate, n-C14:0) (periplasm) (EC 3.1.1.5), encoded by bin42.fa_assembly.RAST.CDS.64.
- Glycerol-3-phosphate + CDP-1,2-dioctadecanoylglycerol => CMP + Phosphatidylglycerophosphate dioctadecanoyl in the cytosol. Phosphatidylglycerol synthase (n-C18:0) (EC 2.7.8.5), no gene assigned.
- Phosphatidylglycerophosphate dioctadecanoyl + H2O => Phosphate + H+ + Phosphatidylglycerol dioctadecanoyl in the cytosol. phosphatidylglycerol phosphate phosphatase (n-C18:0) (EC 3.1.3.27), no gene assigned.
- H2O + 2-Acyl-sn-glycero-3-phosphoethanolamine tetradecanoyl <=> H+ + Glycerophosphoethanolamine + Myristic acid in the cytosol. Lysophospholipase L2 (2-acylglycerophosphoethanolamine, n-C14:0) (EC 3.1.1.5), encoded by bin42.fa_assembly.RAST.CDS.64.
- H2O + 2-Acyl-sn-glycero-3-phosphoethanolamine octadec-11-enoyl <=> H+ + Glycerophosphoethanolamine + octadecenoate in the cytosol. Lysophospholipase L2 (2-acylglycerophosphoethanolamine, n-C18:1) (EC 3.1.1.5), encoded by bin42.fa_assembly.RAST.CDS.64.
- H2O + 2-Acyl-sn-glycero-3-phosphoethanolamine (n-C18:0) <=> H+ + Glycerophosphoethanolamine + ocdca in the cytosol. Lysophospholipase L2 (2-acylglycerophosphoethanolamine, n-C18:0) (EC 3.1.1.5), encoded by bin42.fa_assembly.RAST.CDS.64.
- H2O + 1-Acyl-sn-glycero-3-phosphoethanolamine tetradecanoyl <=> H+ + Glycerophosphoethanolamine + Myristic acid in the cytosol. Lysophospholipase L1 (2-acylglycerophosphoethanolamine, n-C14:0) (periplasm) (EC 3.1.1.5), encoded by bin42.fa_assembly.RAST.CDS.64.
- H2O + 1-Acyl-sn-glycero-3-phosphoethanolamine dodecanoyl <=> H+ + Glycerophosphoethanolamine + ddca in the cytosol. Lysophospholipase L1 (2-acylglycerophosphoethanolamine, n-C12:0) (periplasm) (EC 3.1.1.5), encoded by bin42.fa_assembly.RAST.CDS.64.
- H2O + 1-Acyl-sn-glycero-3-phosphoethanolamine hexadecanoyl <=> H+ + Palmitate + Glycerophosphoethanolamine in the cytosol. Lysophospholipase L1 (2-acylglycerophosphoethanolamine, n-C16:0) (periplasm) (EC 3.1.1.5), encoded by bin42.fa_assembly.RAST.CDS.64.
- ATP + Palmitate + 2-Acyl-sn-glycero-3-phosphoglycerol hexadecanoyl => PPi + AMP + H+ + Phosphatidylglycerol dihexadecanoyl in the cytosol. 2-acyl-glycerophospho-glycerol acyltransferase (n-C16:0) (EC 2.3.1.40), encoded by bin42.fa_assembly.RAST.CDS.613 and bin42.fa_assembly.RAST.CDS.613_mRNA.
- ATP + Palmitate + 2-Acyl-sn-glycero-3-phosphoethanolamine (n-C16:0) => PPi + AMP + H+ + phosphatidylethanolamine dihexadecanoyl in the cytosol. 2-acyl-glycerophospho-ethanolamine acyltransferase (n-C16:0) (EC 2.3.1.40), encoded by bin42.fa_assembly.RAST.CDS.613 and bin42.fa_assembly.RAST.CDS.613_mRNA.
- H2O + 1-Acyl-sn-glycero-3-phosphoglycerol hexadecanoyl <=> H+ + Palmitate + Glycerophosphoglycerol in the cytosol. Lysophospholipase L1 (2-acylglycerophosphoglycerol, n-C16:0) (periplasm) (EC 3.1.1.5), encoded by bin42.fa_assembly.RAST.CDS.64.
- H2O + 2-Acyl-sn-glycero-3-phosphoglycerol hexadecanoyl <=> H+ + Palmitate + Glycerophosphoglycerol in the cytosol. Lysophospholipase L2 (2-acylglycerophosphoglycerol, n-C16:0) (EC 3.1.1.5), encoded by bin42.fa_assembly.RAST.CDS.64.
- H2O + 1-Acyl-sn-glycero-3-phosphoglycerol hexadec-9-enoyl <=> H+ + Glycerophosphoglycerol + hexadecenoate in the cytosol. Lysophospholipase L1 (2-acylglycerophosphoglycerol, n-C16:1) (periplasm) (EC 3.1.1.5), encoded by bin42.fa_assembly.RAST.CDS.64.
- H2O + 2-Acyl-sn-glycero-3-phosphoglycerol dodecanoyl <=> H+ + ddca + Glycerophosphoglycerol in the cytosol. Lysophospholipase L2 (2-acylglycerophosphoglycerol, n-C12:0) (EC 3.1.1.5), encoded by bin42.fa_assembly.RAST.CDS.64.
- H2O + 1-Acyl-sn-glycero-3-phosphoglycerol dodecanoyl <=> H+ + ddca + Glycerophosphoglycerol in the cytosol. Lysophospholipase L1 (2-acylglycerophosphoglycerol, n-C12:0) (periplasm) (EC 3.1.1.5), encoded by bin42.fa_assembly.RAST.CDS.64.
- H2O + 1-Acyl-sn-glycero-3-phosphoglycerol octadecanoyl <=> H+ + ocdca + Glycerophosphoglycerol in the cytosol. Lysophospholipase L1 (2-acylglycerophosphoglycerol, n-C18:0) (periplasm) (EC 3.1.1.5), encoded by bin42.fa_assembly.RAST.CDS.64.
- ATP + ocdca + 2-Acyl-sn-glycero-3-phosphoethanolamine (n-C18:0) => PPi + AMP + H+ + phosphatidylethanolamine dioctadecanoyl in the cytosol. 2-acyl-glycerophospho-ethanolamine acyltransferase (n-C18:0) (EC 2.3.1.40), encoded by bin42.fa_assembly.RAST.CDS.613 and bin42.fa_assembly.RAST.CDS.613_mRNA.
- ATP + ocdca + 2-Acyl-sn-glycero-3-phosphoglycerol octadecanoyl => PPi + AMP + H+ + Phosphatidylglycerol dioctadecanoyl in the cytosol. 2-acyl-glycerophospho-glycerol acyltransferase (n-C18:0) (EC 2.3.1.40), encoded by bin42.fa_assembly.RAST.CDS.613 and bin42.fa_assembly.RAST.CDS.613_mRNA.
- H2O + 2-Acyl-sn-glycero-3-phosphoglycerol octadecanoyl <=> H+ + ocdca + Glycerophosphoglycerol in the cytosol. Lysophospholipase L2 (2-acylglycerophosphoglycerol, n-C18:0) (EC 3.1.1.5), encoded by bin42.fa_assembly.RAST.CDS.64.
- H2O + 1-Acyl-sn-glycero-3-phosphoglycerol tetradec-7-enoyl <=> H+ + Glycerophosphoglycerol + tetradecenoate in the cytosol. Lysophospholipase L1 (2-acylglycerophosphoglycerol, n-C14:1) (periplasm) (EC 3.1.1.5), encoded by bin42.fa_assembly.RAST.CDS.64.
- H2O + 2-Acyl-sn-glycero-3-phosphoglycerol tetradecanoyl <=> H+ + Glycerophosphoglycerol + Myristic acid in the cytosol. Lysophospholipase L2 (2-acylglycerophosphoglycerol, n-C14:0) (EC 3.1.1.5), encoded by bin42.fa_assembly.RAST.CDS.64.
- H2O + 2-Acyl-sn-glycero-3-phosphoglycerol octadec-11-enoyl <=> H+ + Glycerophosphoglycerol + octadecenoate in the cytosol. Lysophospholipase L2 (2-acylglycerophosphoglycerol, n-C18:1) (EC 3.1.1.5), encoded by bin42.fa_assembly.RAST.CDS.64.
- H2O + 1-Acyl-sn-glycero-3-phosphoglycerol tetradecanoyl <=> H+ + Glycerophosphoglycerol + Myristic acid in the cytosol. Lysophospholipase L1 (2-acylglycerophosphoglycerol, n-C14:0) (periplasm) (EC 3.1.1.5), encoded by bin42.fa_assembly.RAST.CDS.64.
- H2O + 1-Acyl-sn-glycero-3-phosphoglycerol octadec-11-enoyl <=> H+ + Glycerophosphoglycerol + octadecenoate in the cytosol. Lysophospholipase L1 (2-acylglycerophosphoglycerol, n-C18:1) (periplasm) (EC 3.1.1.5), encoded by bin42.fa_assembly.RAST.CDS.64.
- H2O + 2-Acyl-sn-glycero-3-phosphoglycerol hexadec-9-enoyl <=> H+ + Glycerophosphoglycerol + hexadecenoate in the cytosol. Lysophospholipase L2 (2-acylglycerophosphoglycerol, n-C16:1) (EC 3.1.1.5), encoded by bin42.fa_assembly.RAST.CDS.64.
- ATP + hexadecenoate + 2-Acyl-sn-glycero-3-phosphoglycerol hexadec-9-enoyl => PPi + AMP + H+ + Phosphatidylglycerol dihexadec-9-enoyl in the cytosol. 2-acyl-glycerophospho-glycerol acyltransferase (n-C16:1) (EC 2.3.1.40), encoded by bin42.fa_assembly.RAST.CDS.613 and bin42.fa_assembly.RAST.CDS.613_mRNA.
- H2O + 2-Acyl-sn-glycero-3-phosphoethanolamine hexadec-9-enoyl <=> H+ + Glycerophosphoethanolamine + hexadecenoate in the cytosol. Lysophospholipase L2 (2-acylglycerophosphoethanolamine, n-C16:1) (EC 3.1.1.5), encoded by bin42.fa_assembly.RAST.CDS.64.
- H2O + 1-Acyl-sn-glycero-3-phosphoethanolamine tetradec-7-enoyl <=> H+ + Glycerophosphoethanolamine + tetradecenoate in the cytosol. Lysophospholipase L1 (2-acylglycerophosphoethanolamine, n-C14:1) (periplasm) (EC 3.1.1.5), encoded by bin42.fa_assembly.RAST.CDS.64.
- ATP + tetradecenoate + 2-Acyl-sn-glycero-3-phosphoethanolamine tetradec-7-enoyl => PPi + AMP + H+ + phosphatidylethanolamine ditetradec-7-enoyl in the cytosol. 2-acyl-glycerophospho-ethanolamine acyltransferase (n-C14:1) (EC 2.3.1.40), encoded by bin42.fa_assembly.RAST.CDS.613 and bin42.fa_assembly.RAST.CDS.613_mRNA.
- ATP + octadecenoate + 2-Acyl-sn-glycero-3-phosphoglycerol octadec-11-enoyl => PPi + AMP + H+ + Phosphatidylglycerol dioctadec-11-enoyl in the cytosol. 2-acyl-glycerophospho-glycerol acyltransferase (n-C18:1) (EC 2.3.1.40), encoded by bin42.fa_assembly.RAST.CDS.613 and bin42.fa_assembly.RAST.CDS.613_mRNA.
- ATP + octadecenoate + 2-Acyl-sn-glycero-3-phosphoethanolamine octadec-11-enoyl => PPi + AMP + H+ + phosphatidylethanolamine dioctadec-11-enoyl in the cytosol. 2-acyl-glycerophospho-ethanolamine acyltransferase (n-C18:1) (EC 2.3.1.40), encoded by bin42.fa_assembly.RAST.CDS.613 and bin42.fa_assembly.RAST.CDS.613_mRNA.
- H+ + Myristoyl-ACP + 1-tetradecanoyl-sn-glycerol 3-phosphate => ACP + 1,2-ditetradecanoyl-sn-glycerol 3-phosphate in the cytosol. 1-tetradecanoyl-sn-glycerol 3-phosphate O-acyltransferase (n-C14:0) (EC 2.3.1.51), encoded by bin42.fa_assembly.RAST.CDS.2605_mRNA and bin42.fa_assembly.RAST.CDS.2605.
- CTP + 1,2-ditetradecanoyl-sn-glycerol 3-phosphate => PPi + H+ + CDP-1,2-ditetradecanoylglycerol in the cytosol. CDP-diacylglycerol synthetase (n-C14:0) (EC 2.7.7.41), encoded by bin42.fa_assembly.RAST.CDS.1812 and bin42.fa_assembly.RAST.CDS.1812_mRNA.
- L-Serine + CDP-1,2-ditetradecanoylglycerol => CMP + 2 H+ + phosphatidylserine ditetradecanoyl in the cytosol. Phosphatidylserine syntase (n-C14:0) (EC 2.7.8.8), encoded by bin42.fa_assembly.RAST.CDS.1916 and bin42.fa_assembly.RAST.CDS.1916_mRNA.
- CTP + 1,2-ditetradec-7-enoyl-sn-glycerol 3-phosphate => PPi + H+ + CDP-1,2-ditetradec-7-enoylglycerol in the cytosol. CDP-diacylglycerol synthetase (n-C14:1) (EC 2.7.7.41), encoded by bin42.fa_assembly.RAST.CDS.1812 and bin42.fa_assembly.RAST.CDS.1812_mRNA.
- L-Serine + CDP-1,2-ditetradec-7-enoylglycerol => CMP + 2 H+ + phosphatidylserine ditetradec-7-enoyl in the cytosol. Phosphatidylserine syntase (n-C14:1) (EC 2.7.8.8), encoded by bin42.fa_assembly.RAST.CDS.1916 and bin42.fa_assembly.RAST.CDS.1916_mRNA.
- CTP + 1,2-didodecanoyl-sn-glycerol 3-phosphate => PPi + H+ + CDP-1,2-didodecanoylglycerol in the cytosol. CDP-diacylglycerol synthetase (n-C12:0) (EC 2.7.7.41), encoded by bin42.fa_assembly.RAST.CDS.1812 and bin42.fa_assembly.RAST.CDS.1812_mRNA.
- L-Serine + CDP-1,2-didodecanoylglycerol => CMP + 2 H+ + phosphatidylserine didodecanoyl in the cytosol. Phosphatidylserine syntase (n-C12:0) (EC 2.7.8.8), encoded by bin42.fa_assembly.RAST.CDS.1916 and bin42.fa_assembly.RAST.CDS.1916_mRNA.
- CTP + 1,2-dihexadec-9-enoyl-sn-glycerol 3-phosphate => PPi + H+ + CDP-1,2-dihexadec-9-enoylglycerol in the cytosol. CDP-diacylglycerol synthetase (n-C16:1) (EC 2.7.7.41), encoded by bin42.fa_assembly.RAST.CDS.1812 and bin42.fa_assembly.RAST.CDS.1812_mRNA.
- L-Serine + CDP-1,2-dihexadec-9-enoylglycerol => CMP + 2 H+ + phosphatidylserine dihexadec-9-enoyl in the cytosol. Phosphatidylserine syntase (n-C16:1) (EC 2.7.8.8), encoded by bin42.fa_assembly.RAST.CDS.1916 and bin42.fa_assembly.RAST.CDS.1916_mRNA.
- H2O + 2-Acyl-sn-glycero-3-phosphoglycerol tetradec-7-enoyl => H+ + Glycerophosphoglycerol + tetradecenoate in the cytosol. Lysophospholipase L2 (2-acylglycerophosphoglycerol, n-C14:1) (EC 3.1.1.5), encoded by bin42.fa_assembly.RAST.CDS.64.
- H+ + Octadecenoyl-ACP + 1-octadec-11-enoyl-sn-glycerol 3-phosphate => ACP + 1,2-dioctadec-11-enoyl-sn-glycerol 3-phosphate in the cytosol. 1-octadec-7-enoyl-sn-glycerol 3-phosphate O-acyltransferase (n-C18:1) (EC 2.3.1.51), encoded by bin42.fa_assembly.RAST.CDS.2605_mRNA and bin42.fa_assembly.RAST.CDS.2605.
- CTP + 1,2-dioctadec-11-enoyl-sn-glycerol 3-phosphate => PPi + H+ + CDP-1,2-dioctadec-11-enoylglycerol in the cytosol. CDP-diacylglycerol synthetase (n-C18:1) (EC 2.7.7.41), encoded by bin42.fa_assembly.RAST.CDS.1812 and bin42.fa_assembly.RAST.CDS.1812_mRNA.
- L-Serine + CDP-1,2-dioctadec-11-enoylglycerol => CMP + 2 H+ + phosphatidylserine dioctadec-11-enoyl in the cytosol. Phosphatidylserine syntase (n-C18:1) (EC 2.7.8.8), encoded by bin42.fa_assembly.RAST.CDS.1916 and bin42.fa_assembly.RAST.CDS.1916_mRNA.
- H2O + 2-Acyl-sn-glycero-3-phosphoethanolamine tetradec-7-enoyl => H+ + Glycerophosphoethanolamine + tetradecenoate in the cytosol. Lysophospholipase L2 (2-acylglycerophosphoethanolamine, n-C14:1) (EC 3.1.1.5), encoded by bin42.fa_assembly.RAST.CDS.64.
- CTP + 1,2-dihexadecanoyl-sn-glycerol 3-phosphate => PPi + H+ + CDP-1,2-dihexadecanoylglycerol in the cytosol. CDP-diacylglycerol synthetase (n-C16:0) (EC 2.7.7.41), encoded by bin42.fa_assembly.RAST.CDS.1812 and bin42.fa_assembly.RAST.CDS.1812_mRNA.
- L-Serine + CDP-1,2-dihexadecanoylglycerol => CMP + 2 H+ + phosphatidylserine dihexadecanoyl in the cytosol. Phosphatidylserine syntase (n-C16:0) (EC 2.7.8.8), encoded by bin42.fa_assembly.RAST.CDS.1916 and bin42.fa_assembly.RAST.CDS.1916_mRNA.
- H2O + H+ + L-2-Lysophosphatidylethanolamine => Glycerophosphoethanolamine + ocdca in the cytosol. Lysophospholipase L1 (2-acylglycerophosphoethanolamine, n-C18:0) (periplasm) (EC 3.1.1.5), encoded by bin42.fa_assembly.RAST.CDS.64.
- H2O + 2-tetradec-7-enoyl-sn-glycerol 3-phosphate => 2 H+ + Glycerol-3-phosphate + tetradecenoate in the cytosol. Lysophospholipase L2 (2-acylglycerophosphotidate, n-C14:1) (EC 3.1.1.5), encoded by bin42.fa_assembly.RAST.CDS.64.
- NADH + H+ + Acetol <=> NAD + (R)-1,2-Propanediol in the cytosol. aldose reductase (acetol), encoded by bin42.fa_assembly.RAST.CDS.665_mRNA and bin42.fa_assembly.RAST.CDS.665.
- 2 H+ + Octadecanoyl-ACP + 1-octadecanoyl-sn-glycerol 3-phosphate => ACP + 1,2-dioctadecanoyl-sn-glycerol 3-phosphate in the cytosol. 1-octadecanoyl-sn-glycerol 3-phosphate O-acyltransferase (n-C18:0) (EC 2.3.1.51), no gene assigned.
- CTP + 1,2-dioctadecanoyl-sn-glycerol 3-phosphate => PPi + H+ + CDP-1,2-dioctadecanoylglycerol in the cytosol. CDP-diacylglycerol synthetase (n-C18:0) (EC 2.7.7.41), encoded by bin42.fa_assembly.RAST.CDS.1812 and bin42.fa_assembly.RAST.CDS.1812_mRNA.
- L-Serine + CDP-1,2-dioctadecanoylglycerol => CMP + 2 H+ + phosphatidylserine dioctadecanoyl in the cytosol. Phosphatidylserine syntase (n-C18:0) (EC 2.7.8.8), encoded by bin42.fa_assembly.RAST.CDS.1916 and bin42.fa_assembly.RAST.CDS.1916_mRNA.
- 2 H+ + phosphatidylserine dioctadecanoyl => CO2 + phosphatidylethanolamine dioctadecanoyl in the cytosol. Phosphatidylserine decarboxylase (n-C18:0) (EC 4.1.1.65), no gene assigned.

Genes: bin42.fa_assembly.RAST.CDS.613, bin42.fa_assembly.RAST.CDS.613_mRNA, bin42.fa_assembly.RAST.CDS.64, bin42.fa_assembly.RAST.CDS.2605_mRNA, bin42.fa_assembly.RAST.CDS.2605, bin42.fa_assembly.RAST.CDS.1812, bin42.fa_assembly.RAST.CDS.1812_mRNA, bin42.fa_assembly.RAST.CDS.1916, bin42.fa_assembly.RAST.CDS.1916_mRNA, bin42.fa_assembly.RAST.CDS.2405_mRNA, bin42.fa_assembly.RAST.CDS.2405, bin42.fa_assembly.RAST.CDS.1687_mRNA, bin42.fa_assembly.RAST.CDS.1687, bin42.fa_assembly.RAST.CDS.2296, bin42.fa_assembly.RAST.CDS.1252, bin42.fa_assembly.RAST.CDS.2296_mRNA, bin42.fa_assembly.RAST.CDS.665_mRNA, bin42.fa_assembly.RAST.CDS.665